1886.0 (lanl/friendlyNets): Streptomycin biosynthesis
Organism: Streptomyces albidoflavus
3 reactions and 5 genes.
The model file names no subsystems; reactions are grouped by the subsystem or pathway that their identifiers have in BiGG, VMH, KEGG or MetaCyc, so a group may be only a fragment of its pathway.

reaction | equation | compartment | EC | gene rule | PMID
rxn00216_c0: ATP:D-glucose 6-phosphotransferase | ATP + D-Glucose → ADP + H+ + D-glucose-6-phosphate | cytosol | 2.7.1.1, 2.7.1.2 | QXQ24262.1 or QXQ28053.1 | -
rxn05072_c0: 1D-myo-inositol-3-phosphate lyase (isomerizing) | D-glucose-6-phosphate ⇌ Inositol 3-phosphate | cytosol | 5.5.1.4 | QXQ25927.1 or QXQ28209.1 | -
rxn00883_c0: 1D-myo-Inositol 3-phosphate phosphohydrolase | Inositol 3-phosphate + H2O → Phosphate + L-Inositol | cytosol | 3.1.3.25 | QXQ27658.1 | -